One subsystem of Path2Models BMID000000141494, a genome-scale metabolic model of Geobacillus thermodenitrificans (strain NG80-2): 3 reactions and 8 genes.
The model assigns no subsystems; reactions are grouped by the KEGG pathway of their KEGG reaction, so a group may be only a fragment of its pathway. Arrows are two-way because the pipeline did not curate directions.

- H(+) + beta-D-glucose 6-phosphate(2-) + ADP <=> ATP + D-glucopyranose in the intracellular. ATP:D-glucose 6-phosphotransferase (EC 2.7.1.1, 2.7.1.2), encoded by GTNG_2381. KEGG R00299.
- 2 H(+) + flavin mononucleotide + NADPH <=> FMNH2 + NADP(+) in the intracellular. FMNH2:NADP+ oxidoreductase (EC 1.5.1.-, 1.5.1.29, 1.5.1.38, 1.5.1.39), encoded by GTNG_2607 or MetaCyc_GIXT_1572_MONOMER or MetaCyc_GIXT_3068_MONOMER or MetaCyc_GIXT_3074_MONOMER or MetaCyc_GIXT_2684_MONOMER or MetaCyc_GIXT_3254_MONOMER or MetaCyc_GIXT_3499_MONOMER. KEGG R05706.
- 2 H(+) + NADH(2-) + flavin mononucleotide <=> FMNH2 + NAD(+) in the intracellular. FMNH2:NAD+ oxidoreductase (EC 1.5.1.-, 1.5.1.29, 1.5.1.39, 1.5.1.41, 1.5.1.42), encoded by GTNG_2607. KEGG R05705.

Subsystem: Butirosin and neomycin biosynthesis